phaeogem Thalassiosira pseudonana: L-arginine degradation I (arginase pathway)
Organism: Thalassiosira pseudonana
3 reactions and 5 genes.

reaction | equation | compartment | EC | gene rule | PMID
ARGINASE-RXN: Arg1 arginase 1 | H2O + L-arginine <=> urea + L-ornithine | cytosol | - | THAPS_35561 | -
ORNITHINE-GLU-AMINOTRANSFERASE-RXN: Ornithine--oxo-glutarate aminotransferase | L-ornithine + 2-oxoglutarate <=> L-glutamate + L-glutamate-5-semialdehyde | cytosol | - | THAPSDRAFT_2775 and THAPSDRAFT_27892 | -
RXN-14116: L-Glutamate 5-semialdehyde:NAD+ oxidoreductase | L-glutamate-5-semialdehyde + H2O + NAD+ => L-glutamate + NADH + 2 H+ | cytosol | - | (THAPSDRAFT_24729) or (THAPS_38066) | -